One subsystem of CAG-269_sp944387495 (ParkinsonLab/Chicken_microbiome), a genome-scale metabolic model of an organism or community that the file does not name: 3 reactions and 1 gene.

- UDP-glucose <=> UDP-galactose in the cytosol. UDPglucose 4-epimerase (EC 5.1.3.2), encoded by k141_339_2070_1084.
- UDP-N-acetylglucosamine <=> UDP-N-acetyl-D-galactosamine in the cytosol. UDP-N-acetyl-D-glucosamine 4-epimerase (EC 5.1.3.7), encoded by k141_339_2070_1084.
- dTDPglucose <=> dTDP-galactose in the cytosol. dTDPglucose 4-epimerase (EC 5.1.3.2), encoded by k141_339_2070_1084.

Subsystem: mycolyl-arabinogalactan-peptidoglycan complex biosynthesis